Unknown_SEED_model (yw595/SEED): Methane metabolism
Organism: Escherichia coli B41
3 reactions and 6 genes.
The model file names no subsystems; reactions are grouped by the subsystem or pathway that their identifiers have in BiGG, VMH, KEGG or MetaCyc, so a group may be only a fragment of its pathway.

1. D-Fructose-1,6-bisphosphate D-glyceraldehyde-3-phosphate-lyase (rxn00786), EC 4.1.2.13
   D-fructose-1,6-bisphosphate ⇌ Glycerone-phosphate + Glyceraldehyde3-phosphate  (cytosol)
   Genes: (peg.3062) or (peg.3918)

2. ATP:D-fructose-6-phosphate 1-phosphotransferase (rxn00545), EC 2.7.1.11
   ATP + D-fructose-6-phosphate ⇌ ADP + D-fructose-1,6-bisphosphate  (cytosol)
   Genes: (peg.254) or (peg.2687)

3. D-Fructose-1,6-bisphosphate 1-phosphohydrolase (rxn00549), EC 3.1.3.11
   H2O + D-fructose-1,6-bisphosphate ⇌ Phosphate + H+ + D-fructose-6-phosphate  (cytosol)
   Genes: (peg.264) or (peg.585)

Genes: peg.3062, peg.3918, peg.254, peg.2687, peg.264, peg.585